Organism: Bacillus subtilis
Category: Metabolite Pathway / Signaling
Propagated by homology from SMP0002207

Description
The ptsHI-crr operon in E. coli contains three genes which encode proteins that are part of the phosphoenolpyruvate-dependent sugar phosphotransferase system (PEP group translocation or sugar PTS). This is an active transport system used to bring sugars such as glucose and mannose into the cell. The operon can be activated by the cAMP-activated global transcriptional regulator CRP (CAP), which binds upstream of the promoter region and interacts with RNA polymerase, activating transcription of the operon. The operon can also be inhibited in several locations by various proteins. The catabolite repressor/activator protein Cra can bind to the promoter region, and depending on the binding of CRP, can either activate the operon's transcription if CRP is not bound, or can inhibit it if CRP is bound. Protein mlc is a repressor that can bind to the promoter region of the operon, repressing transcription. It is involved in the repression and regulation of other proteins involved in the sugar PTS. Finally, the N-acetylglucosamine repressor can bind to the promoter region after being activated by the binding of N-acetyl-D-glucosamine 6-phosphate, allowing it to inhibit transcription of the operon. The first gene in the operon, ptsH, encodes the phosphocarrier protein HPr, which is a general carrier protein in the sugar PTS that is not specific to the sugar being transported by the system. It takes a phosphoryl group from phosphoenolpyruvate (PEP) and transfers it to the EIIA domain of the carrier. The second gene, ptsI, encodes phosphoenolpyruvate-protein phosphotransferase, another component of the sugar PTS that is not specific to the sugar. This enzyme is responsible for transferring the phosphoryl group from PEP to the protein HPr. The final gene in the operon, crr, encodes theglucose-specific phosphotransferase enzyme IIA component, which combines with the PTS system N-acetylmuramic acid-specific EIIBC component to form the Enzyme E II protein. First, EIIA takes the phosphoryl group from HPr and transfers it to EIIB. Then EIIB transfers it across the cell membrane to EIIC via glucose, forming glucose-6-phosphate, which does not exit the cell naturally, allowing more glucose to be pumped into the cell forming a gradient.

Pathway: Operon: Sugar Uptake (SMP0691189)